A KEGG organism pathway
Organism: Mesorhizobium sp. WSM4906 (Prokaryotes > Bacteria > Alphaproteobacteria > Mesorhizobium)
Derived from the reference map by orthology, which does not show that the pathway is active here.
Only part of this genome's gene assignments is listed here.

## Interactions and regulation (reference wiring, genes placed by orthology)
  dnaA induces expression of QAZ22_31935 [gcrA].
  QAZ22_31935 [gcrA] induces expression of QAZ22_21635 [pleC]/QAZ22_27015 [pleC].

## Genes
  lon (QAZ22_19000): ATP-dependent Lon protease [K01338; EC 3.4.21.53]
  QAZ22_19945: ATP-dependent Clp protease proteolytic subunit [K01358; EC 3.4.21.92]
  dnaA (QAZ22_00005): chromosomal replication initiator protein [K02313]
  murG (QAZ22_16345): UDP-N-acetylglucosamine--N-acetylmuramyl-(pentapeptide) pyrophosphoryl-undecaprenol N-acetylglucosamine transferase [K02563; EC 2.4.1.227]
  QAZ22_30950: Flp family type IVb pilin [K02651]
  ftsZ (QAZ22_15450): cell division protein FtsZ [K03531]
  ftsZ (QAZ22_16375): cell division protein FtsZ [K03531]
  clpX (QAZ22_18995): ATP-dependent Clp protease ATP-binding subunit ClpX [K03544]
  ftsW (QAZ22_16340): peptidoglycan glycosyltransferase [K03588; EC 2.4.99.28]
  ftsA (QAZ22_16370): cell division protein FtsA [K03590]
  QAZ22_21635: ATP-binding protein [K07716; EC 2.7.13.3]
  QAZ22_27015: ATP-binding protein [K07716; EC 2.7.13.3]
  rseP (QAZ22_20375): regulator of sigma E protease [K11749; EC 3.4.24.-]
  QAZ22_31935: GcrA family cell cycle regulator [K13583]
  QAZ22_19840: response regulator [K13587; EC 2.7.13.3]

Name of this pathway: Cell cycle - Caulobacter - Mesorhizobium sp. WSM4906
KEGG pathway mewm04112
Class: Cellular Processes > Cell growth and death
